ecModel (SysBioChalmers/EnzymeConstrained_humanModels): Steroid metabolism (part 1 of 2)
Organism: Homo sapiens
326 reactions and 95 genes.

1. HMR_1926
   cholesterol-STAR => cholesterol + STAR  (mitochondria)

2. (arm)
   cholesterol + H+ + NADPH + O2 => pmet_HMR_1927  (mitochondria)
   Genes: COQ6 or CYP2E1 or CYP4V2

3. (No1)
   1.177e-05 prot_Q9Y2Z9 [extracellular] + pmet_HMR_1927 [mitochondria] => 22beta-hydroxycholesterol [mitochondria] + H2O [mitochondria] + NADP+ [mitochondria]
   Genes: COQ6

4. (No1)
   22beta-hydroxycholesterol [mitochondria] + H+ [mitochondria] + NADPH [mitochondria] + O2 [mitochondria] + 0.00017361 prot_P05108 [extracellular] => 20alpha,22beta dihydroxycholesterol [mitochondria] + H2O [mitochondria] + NADP+ [mitochondria]
   Genes: CYP11A1

5. (No1)
   20alpha,22beta dihydroxycholesterol [mitochondria] + H+ [mitochondria] + NADPH [mitochondria] + O2 [mitochondria] + 0.00017361 prot_P05108 [extracellular] => 2 H2O [mitochondria] + isocaproic-aldehyde [mitochondria] + NADP+ [mitochondria] + pregnenolone [mitochondria]
   Genes: CYP11A1

6. (No2)
   1.177e-05 prot_P05181 [extracellular] + pmet_HMR_1927 [mitochondria] => 22beta-hydroxycholesterol [mitochondria] + H2O [mitochondria] + NADP+ [mitochondria]
   Genes: CYP2E1

7. (No3)
   pmet_HMR_1927 [mitochondria] + 1.177e-05 prot_Q6ZWL3 [extracellular] => 22beta-hydroxycholesterol [mitochondria] + H2O [mitochondria] + NADP+ [mitochondria]
   Genes: CYP4V2

8. (No1)
   cholesterol [mitochondria] + H+ [mitochondria] + NADPH [mitochondria] + 2 O2 [mitochondria] + 0.00066613 prot_P05108 [extracellular] => 2 H2O [mitochondria] + isocaproic-aldehyde [mitochondria] + NADP+ [mitochondria] + pregnenolone [mitochondria]
   Genes: CYP11A1

9. ESTR2r, EC 6.2.1.2
   16alpha-hydroxyestrone + H+ + NADH => estriol + NAD+  (endoplasmic reticulum)

10. (arm)
   estriol + UDP-glucuronate => pmet_HMR_7984  (endoplasmic reticulum)
   Genes: UGT2B28 or UGT2B4 or UGT1A1 or ENSG00000242366 or UGT1A10

11. (No1)
   1.9399e-07 prot_Q9BY64 [extracellular] + pmet_HMR_7984 [endoplasmic reticulum] => 16-glucuronide-estriol [endoplasmic reticulum] + UDP [endoplasmic reticulum]
   Genes: UGT2B28

12. (No2)
   1.9399e-07 prot_P06133 [extracellular] + pmet_HMR_7984 [endoplasmic reticulum] => 16-glucuronide-estriol [endoplasmic reticulum] + UDP [endoplasmic reticulum]
   Genes: UGT2B4

13. (No3)
   1.9399e-07 prot_P22309 [extracellular] + pmet_HMR_7984 [endoplasmic reticulum] => 16-glucuronide-estriol [endoplasmic reticulum] + UDP [endoplasmic reticulum]
   Genes: UGT1A1

14. (No4)
   1.9399e-07 prot_Q9HAW9 [extracellular] + pmet_HMR_7984 [endoplasmic reticulum] => 16-glucuronide-estriol [endoplasmic reticulum] + UDP [endoplasmic reticulum]
   Genes: ENSG00000242366

15. (No5)
   1.9399e-07 prot_Q9HAW8 [extracellular] + pmet_HMR_7984 [endoplasmic reticulum] => 16-glucuronide-estriol [endoplasmic reticulum] + UDP [endoplasmic reticulum]
   Genes: UGT1A10

16. (No1)
   3alpha,7alpha,12alpha-trihydroxy-5beta-cholest-24-enoyl-CoA [mitochondria] + H2O [mitochondria] + 3.858e-09 prot_Q08426 [extracellular] + 3.858e-09 prot_P09110 [extracellular] + 3.858e-09 prot_P51659 [extracellular] => (24R,25R)3alpha,7alpha,12alpha,24-tetrahydroxy-5beta-cholestanoyl-CoA [mitochondria]
   Genes: ACAA1 and EHHADH and HSD17B4

17. (No1)
   (24R,25R)3alpha,7alpha,12alpha,24-tetrahydroxy-5beta-cholestanoyl-CoA [mitochondria] + NAD+ [mitochondria] + 1.5288e-07 prot_P40939 [extracellular] + 1.5288e-07 prot_Q16836 [extracellular] + 1.5288e-07 prot_Q99714 [extracellular] => 3alpha,7alpha,12alpha-trihydroxy-5beta-24-oxocholestanoyl-CoA [mitochondria] + H+ [mitochondria] + NADH [mitochondria]
   Genes: HSD17B10 and HADHA and HADH

18. (reversible) (No1)
   3alpha,7alpha,12alpha-trihydroxy-5beta-24-oxocholestanoyl-CoA [mitochondria] + H+ [mitochondria] + NADH [mitochondria] + 5.4466e-07 prot_P40939 [extracellular] + 5.4466e-07 prot_Q16836 [extracellular] + 5.4466e-07 prot_Q99714 [extracellular] => (24R,25R)3alpha,7alpha,12alpha,24-tetrahydroxy-5beta-cholestanoyl-CoA [mitochondria] + NAD+ [mitochondria]
   Genes: HSD17B10 and HADHA and HADH

19. (No1)
   cholesterol-sulfate [cytosol] + H2O [cytosol] + 4.2867e-05 prot_P08842 [extracellular] => cholesterol [cytosol] + H+ [cytosol] + sulfate [cytosol]
   Genes: STS

20. HMR_1924
   cholesterol + STAR => cholesterol-STAR  (cytosol)
   Genes: STARD7 or STARD8 or STARD13 or STAR or STARD9 or STARD4 or STARD5 or STARD6 or STARD10

21. (No1)
   cholesterol [cytosol] + 2 H+ [cytosol] + O2 [cytosol] + 2 reduced adrenal ferredoxin [cytosol] + 0.00066613 prot_P05108 [extracellular] => 20-hydroxycholesterol [cytosol] + H2O [cytosol] + 2 oxidized adrenal ferredoxin [cytosol]
   Genes: CYP11A1

22. (No1)
   20-hydroxycholesterol [cytosol] + H+ [cytosol] + NADPH [cytosol] + O2 [cytosol] + 2.1701e-06 prot_P05093 [extracellular] => 17alpha,20alpha-dihydroxycholesterol [cytosol] + H2O [cytosol] + NADP+ [cytosol]
   Genes: CYP17A1

23. (No1)
   17alpha,20alpha-dihydroxycholesterol [cytosol] + 4 H+ [cytosol] + 2 O2 [cytosol] + 4 reduced adrenal ferredoxin [cytosol] + 0.00017361 prot_P05108 [extracellular] => 17alpha-hydroxypregnenolone [cytosol] + 3 H2O [cytosol] + isocaproic-aldehyde [cytosol] + 4 oxidized adrenal ferredoxin [cytosol]
   Genes: CYP11A1

24. (No1)
   17alpha-hydroxypregnenolone [cytosol] + H+ [cytosol] + NADPH [cytosol] + O2 [cytosol] + 6.9444e-05 prot_P08686 [extracellular] => 17alpha,21-dihydroxypregnenolone [cytosol] + H2O [cytosol] + NADP+ [cytosol]
   Genes: CYP21A2

25. (arm)
   17alpha,21-dihydroxypregnenolone + NAD+ => pmet_HMR_1949  (cytosol)
   Genes: HSD3B1 or HSD3B2

26. (No1)
   0.0023148 prot_P14060 [extracellular] + pmet_HMR_1949 [cytosol] => 11-deoxycortisol [cytosol] + H+ [cytosol] + NADH [cytosol]
   Genes: HSD3B1

27. (No2)
   0.0023148 prot_P26439 [extracellular] + pmet_HMR_1949 [cytosol] => 11-deoxycortisol [cytosol] + H+ [cytosol] + NADH [cytosol]
   Genes: HSD3B2

28. (arm)
   17alpha,21-dihydroxypregnenolone + 2 H+ + O2 + 2 reduced ferredoxin => pmet_HMR_1950  (cytosol)
   Genes: CYP11B1 or CYP11B2

29. (No1)
   0.00018769 prot_P15538 [extracellular] + pmet_HMR_1950 [cytosol] => 11beta,17alpha,21-trihydroxypregnenolone [cytosol] + H2O [cytosol] + 2 oxidized ferredoxin [cytosol]
   Genes: CYP11B1

30. (arm)
   11beta,17alpha,21-trihydroxypregnenolone + NAD+ => pmet_HMR_1951  (cytosol)
   Genes: HSD3B1 or HSD3B2

31. (No1)
   0.0023148 prot_P14060 [extracellular] + pmet_HMR_1951 [cytosol] => cortisol [cytosol] + H+ [cytosol] + NADH [cytosol]
   Genes: HSD3B1

32. (No1)
   cortisol [cytosol] + H2O [cytosol] + NADP+ [cytosol] + 6.9444e-05 prot_P08686 [extracellular] => 21-deoxycortisol [cytosol] + H+ [cytosol] + NADPH [cytosol] + O2 [cytosol]
   Genes: CYP21A2

33. (No1)
   21-deoxycortisol [cytosol] + H2O [cytosol] + NADP+ [cytosol] + 2.1701e-06 prot_P05093 [extracellular] => 11beta-hydroxyprogesterone [cytosol] + H+ [cytosol] + NADPH [cytosol] + O2 [cytosol]
   Genes: CYP17A1

34. (No1)
   11beta-hydroxyprogesterone [cytosol] + H+ [cytosol] + NADPH [cytosol] + O2 [cytosol] + 6.9444e-05 prot_P08686 [extracellular] => corticosterone [cytosol] + H2O [cytosol] + NADP+ [cytosol]
   Genes: CYP21A2

35. (No2)
   0.0023148 prot_P26439 [extracellular] + pmet_HMR_1951 [cytosol] => cortisol [cytosol] + H+ [cytosol] + NADH [cytosol]
   Genes: HSD3B2

36. (No2)
   0.00018769 prot_P19099 [extracellular] + pmet_HMR_1950 [cytosol] => 11beta,17alpha,21-trihydroxypregnenolone [cytosol] + H2O [cytosol] + 2 oxidized ferredoxin [cytosol]
   Genes: CYP11B2

37. (arm)
   17alpha-hydroxypregnenolone + NAD+ => pmet_HMR_7973  (cytosol)
   Genes: HSD3B1 or HSD3B2

38. (No1)
   0.0023148 prot_P14060 [extracellular] + pmet_HMR_7973 [cytosol] => 17alpha-hydroxyprogesterone [cytosol] + H+ [cytosol] + NADH [cytosol]
   Genes: HSD3B1

39. (arm)
   17alpha-hydroxyprogesterone + H+ + NADPH + O2 => pmet_HMR_1989  (cytosol)
   Genes: CYP11B1 or CYP11B2

40. (No1)
   0.00018769 prot_P15538 [extracellular] + pmet_HMR_1989 [cytosol] => 21-deoxycortisol [cytosol] + H2O [cytosol] + NADP+ [cytosol]
   Genes: CYP11B1

41. (No2)
   0.00018769 prot_P19099 [extracellular] + pmet_HMR_1989 [cytosol] => 21-deoxycortisol [cytosol] + H2O [cytosol] + NADP+ [cytosol]
   Genes: CYP11B2

42. (No2)
   0.0023148 prot_P26439 [extracellular] + pmet_HMR_7973 [cytosol] => 17alpha-hydroxyprogesterone [cytosol] + H+ [cytosol] + NADH [cytosol]
   Genes: HSD3B2

43. (arm)
   H+ + isocaproic-aldehyde + NADPH => pmet_HMR_1931  (cytosol)
   Genes: AKR1B1 or AKR1B10

44. (No1)
   1.9425e-06 prot_P15121 [extracellular] + pmet_HMR_1931 [cytosol] => 4-methylpentan-1-ol [cytosol] + NADP+ [cytosol]
   Genes: AKR1B1

45. (No2)
   1.5518e-06 prot_O60218 [extracellular] + pmet_HMR_1931 [cytosol] => 4-methylpentan-1-ol [cytosol] + NADP+ [cytosol]
   Genes: AKR1B10

46. (No1)
   20-hydroxycholesterol [cytosol] + 2 H+ [cytosol] + O2 [cytosol] + 2 reduced adrenal ferredoxin [cytosol] + 0.00017361 prot_P05108 [extracellular] => 20alpha,22beta dihydroxycholesterol [cytosol] + H2O [cytosol] + 2 oxidized adrenal ferredoxin [cytosol]
   Genes: CYP11A1

47. (No1)
   H+ [cytosol] + NADPH [cytosol] + O2 [cytosol] + pregnenolone [cytosol] + 6.9444e-05 prot_P08686 [extracellular] => 21-hydroxypregnenolone [cytosol] + H2O [cytosol] + NADP+ [cytosol]
   Genes: CYP21A2

48. (arm)
   21-hydroxypregnenolone + NAD+ => pmet_HMR_1941  (cytosol)
   Genes: HSD3B1 or HSD3B2

49. (No1)
   pmet_HMR_1941 [cytosol] + 0.0023148 prot_P14060 [extracellular] => 11-deoxycorticosterone [cytosol] + H+ [cytosol] + NADH [cytosol]
   Genes: HSD3B1

50. (arm)
   11-deoxycorticosterone + 2 H+ + O2 + 2 reduced ferredoxin => pmet_HMR_1942  (cytosol)
   Genes: CYP11B1 or CYP11B2

51. (No1)
   pmet_HMR_1942 [cytosol] + 0.0003268 prot_P15538 [extracellular] => corticosterone [cytosol] + H2O [cytosol] + 2 oxidized ferredoxin [cytosol]
   Genes: CYP11B1

52. (No2)
   pmet_HMR_1942 [cytosol] + 0.0003268 prot_P19099 [extracellular] => corticosterone [cytosol] + H2O [cytosol] + 2 oxidized ferredoxin [cytosol]
   Genes: CYP11B2

53. (No2)
   pmet_HMR_1941 [cytosol] + 0.0023148 prot_P26439 [extracellular] => 11-deoxycorticosterone [cytosol] + H+ [cytosol] + NADH [cytosol]
   Genes: HSD3B2

54. (No1)
   H+ [cytosol] + NADPH [cytosol] + O2 [cytosol] + pregnenolone [cytosol] + 0.0084175 prot_O75881 [extracellular] => 7alpha-hydroxypregnenolone [cytosol] + H2O [cytosol] + NADP+ [cytosol]
   Genes: CYP7B1

55. (arm)
   11-deoxycorticosterone + H+ + NADPH + O2 => pmet_HMR_2009  (mitochondria)
   Genes: CYP11B1 or CYP11B2

56. (No1)
   0.0003268 prot_P15538 [extracellular] + pmet_HMR_2009 [mitochondria] => corticosterone [mitochondria] + H2O [mitochondria] + NADP+ [mitochondria]
   Genes: CYP11B1

57. (No1)
   corticosterone [mitochondria] + H+ [mitochondria] + NADPH [mitochondria] + O2 [mitochondria] + 0.0073486 prot_P19099 [extracellular] => 18-hydroxycorticosterone [mitochondria] + H2O [mitochondria] + NADP+ [mitochondria]
   Genes: CYP11B2

58. (No1)
   18-hydroxycorticosterone [mitochondria] + H+ [mitochondria] + NADPH [mitochondria] + O2 [mitochondria] + 0.00018769 prot_P19099 [extracellular] => aldosterone [mitochondria] + 2 H2O [mitochondria] + NADP+ [mitochondria]
   Genes: CYP11B2

59. (No2)
   0.0003268 prot_P19099 [extracellular] + pmet_HMR_2009 [mitochondria] => corticosterone [mitochondria] + H2O [mitochondria] + NADP+ [mitochondria]
   Genes: CYP11B2

60. (No1)
   iodine [cytosol] + tyrosine [cytosol] + 8.0283e-06 prot_P07202 [extracellular] => 3-iodo-L-tyrosine [cytosol] + H+ [cytosol] + hydroiodic acid [cytosol]
   Genes: TPO

61. (No1)
   3-iodo-L-tyrosine [cytosol] + iodine [cytosol] + 8.0283e-06 prot_P07202 [extracellular] => 3,5-diiodo-L-tyrosine [cytosol] + H+ [cytosol] + hydroiodic acid [cytosol]
   Genes: TPO

62. (No1)
   2 3,5-diiodo-L-tyrosine [cytosol] + H2O2 [cytosol] + 8.0283e-06 prot_P07202 [extracellular] => dehydroalanine [cytosol] + 2 H2O [cytosol] + thyroxine [cytosol]
   Genes: TPO

63. (No1)
   3,5-diiodo-L-tyrosine [cytosol] + 3-iodo-L-tyrosine [cytosol] + H2O2 [cytosol] + 8.0283e-06 prot_P07202 [extracellular] => dehydroalanine [cytosol] + 2 H2O [cytosol] + triiodothyronine [cytosol]
   Genes: TPO

64. (arm)
   NAD+ + pregnenolone => pmet_HMR_7930  (cytosol)
   Genes: HSD3B1 or HSD3B2

65. (No1)
   0.0023148 prot_P14060 [extracellular] + pmet_HMR_7930 [cytosol] => H+ [cytosol] + NADH [cytosol] + progesterone [cytosol]
   Genes: HSD3B1

66. (arm)
   H+ + NADPH + O2 + progesterone => pmet_HMR_1993  (cytosol)
   Genes: CYP11B1 or CYP11B2

67. (No1)
   0.00018769 prot_P15538 [extracellular] + pmet_HMR_1993 [cytosol] => 11beta-hydroxyprogesterone [cytosol] + H2O [cytosol] + NADP+ [cytosol]
   Genes: CYP11B1

68. (No2)
   0.00018769 prot_P19099 [extracellular] + pmet_HMR_1993 [cytosol] => 11beta-hydroxyprogesterone [cytosol] + H2O [cytosol] + NADP+ [cytosol]
   Genes: CYP11B2

69. (No1)
   H+ [cytosol] + NADPH [cytosol] + O2 [cytosol] + progesterone [cytosol] + 9.9206e-05 prot_P08686 [extracellular] => 11-deoxycorticosterone [cytosol] + H2O [cytosol] + NADP+ [cytosol]
   Genes: CYP21A2

70. (No1)
   H+ [cytosol] + NADPH [cytosol] + progesterone [cytosol] + 0.00016835 prot_Q04828 [extracellular] => 20alpha-hydroxy-4-pregnen-3-one [cytosol] + NADP+ [cytosol]
   Genes: AKR1C1

71. (No1)
   20alpha-hydroxy-4-pregnen-3-one [cytosol] + NAD+ [cytosol] + 0.00047483 prot_Q04828 [extracellular] => H+ [cytosol] + NADH [cytosol] + progesterone [cytosol]
   Genes: AKR1C1

72. (reversible) (arm)
   H+ + NADPH + progesterone => pmet_HMR_2002_REV  (cytosol)
   Genes: SRD5A3 or SRD5A1 or SRD5A2

73. (reversible) (No1)
   5.6632e-07 prot_Q9H8P0 [extracellular] + pmet_HMR_2002_REV [cytosol] => 5alpha-pregnane-3,20-dione [cytosol] + NADP+ [cytosol]
   Genes: SRD5A3

74. (arm)
   5alpha-pregnane-3,20-dione + NADP+ => pmet_HMR_2002  (cytosol)
   Genes: SRD5A3 or SRD5A1 or SRD5A2

75. (No1)
   pmet_HMR_2002 [cytosol] + 5.6632e-07 prot_Q9H8P0 [extracellular] => H+ [cytosol] + NADPH [cytosol] + progesterone [cytosol]
   Genes: SRD5A3

76. (No2)
   pmet_HMR_2002 [cytosol] + 5.6632e-07 prot_P18405 [extracellular] => H+ [cytosol] + NADPH [cytosol] + progesterone [cytosol]
   Genes: SRD5A1

77. (No3)
   pmet_HMR_2002 [cytosol] + 5.6632e-07 prot_P31213 [extracellular] => H+ [cytosol] + NADPH [cytosol] + progesterone [cytosol]
   Genes: SRD5A2

78. (No1)
   5alpha-pregnane-3,20-dione [cytosol] + H+ [cytosol] + NADH [cytosol] + 0.00066138 prot_P17516 [extracellular] => allopregnanolone [cytosol] + NAD+ [cytosol]
   Genes: AKR1C4

79. (No1)
   allopregnanolone [cytosol] + H+ [cytosol] + NADH [cytosol] + O2 [cytosol] + 6.9444e-05 prot_P08686 [extracellular] => 21-hydroxyallopregnanolone [cytosol] + H2O [cytosol] + NAD+ [cytosol]
   Genes: CYP21A2

80. (reversible) (No1)
   allopregnanolone [cytosol] + NAD+ [cytosol] + 1.5288e-07 prot_P17516 [extracellular] => 5alpha-pregnane-3,20-dione [cytosol] + H+ [cytosol] + NADH [cytosol]
   Genes: AKR1C4

81. (reversible) (arm)
   5alpha-pregnane-3,20-dione + H+ + NADPH => pmet_HMR_2003_REV  (cytosol)
   Genes: AKR1C2 or AKR1C1 or AKR1C3 or AKR1C4

82. (reversible) (No1)
   0.0036075 prot_P52895 [extracellular] + pmet_HMR_2003_REV [cytosol] => 3alpha-hydroxy-5alpha-pregnan-20-one [cytosol] + NADP+ [cytosol]
   Genes: AKR1C2

83. (arm)
   3alpha-hydroxy-5alpha-pregnan-20-one + NADP+ => pmet_HMR_2003  (cytosol)
   Genes: AKR1C2 or AKR1C1 or AKR1C3 or AKR1C4

84. (No1)
   pmet_HMR_2003 [cytosol] + 1.1067e-06 prot_P52895 [extracellular] => 5alpha-pregnane-3,20-dione [cytosol] + H+ [cytosol] + NADPH [cytosol]
   Genes: AKR1C2

85. (No2)
   0.00018275 prot_Q04828 [extracellular] + pmet_HMR_2003 [cytosol] => 5alpha-pregnane-3,20-dione [cytosol] + H+ [cytosol] + NADPH [cytosol]
   Genes: AKR1C1

86. (No3)
   pmet_HMR_2003 [cytosol] + 1.1067e-06 prot_P42330 [extracellular] => 5alpha-pregnane-3,20-dione [cytosol] + H+ [cytosol] + NADPH [cytosol]
   Genes: AKR1C3

87. (No4)
   1.1067e-06 prot_P17516 [extracellular] + pmet_HMR_2003 [cytosol] => 5alpha-pregnane-3,20-dione [cytosol] + H+ [cytosol] + NADPH [cytosol]
   Genes: AKR1C4

88. (reversible) (No2)
   0.00019425 prot_Q04828 [extracellular] + pmet_HMR_2003_REV [cytosol] => 3alpha-hydroxy-5alpha-pregnan-20-one [cytosol] + NADP+ [cytosol]
   Genes: AKR1C1

89. (reversible) (No3)
   0.0036075 prot_P42330 [extracellular] + pmet_HMR_2003_REV [cytosol] => 3alpha-hydroxy-5alpha-pregnan-20-one [cytosol] + NADP+ [cytosol]
   Genes: AKR1C3

90. (reversible) (No4)
   0.0036075 prot_P17516 [extracellular] + pmet_HMR_2003_REV [cytosol] => 3alpha-hydroxy-5alpha-pregnan-20-one [cytosol] + NADP+ [cytosol]
   Genes: AKR1C4

91. (reversible) (No2)
   5.6632e-07 prot_P18405 [extracellular] + pmet_HMR_2002_REV [cytosol] => 5alpha-pregnane-3,20-dione [cytosol] + NADP+ [cytosol]
   Genes: SRD5A1

92. (reversible) (No3)
   5.6632e-07 prot_P31213 [extracellular] + pmet_HMR_2002_REV [cytosol] => 5alpha-pregnane-3,20-dione [cytosol] + NADP+ [cytosol]
   Genes: SRD5A2

93. (No2)
   0.0023148 prot_P26439 [extracellular] + pmet_HMR_7930 [cytosol] => H+ [cytosol] + NADH [cytosol] + progesterone [cytosol]
   Genes: HSD3B2

94. (No1)
   11-deoxycorticosterone [mitochondria] + H+ [mitochondria] + NADPH [mitochondria] + 2 O2 [mitochondria] + 0.0003268 prot_P19099 [extracellular] => aldosterone [mitochondria] + 2 H2O [mitochondria] + NADP+ [mitochondria]
   Genes: CYP11B2

95. (No1)
   estrone 3-sulfate [endoplasmic reticulum] + H2O [endoplasmic reticulum] + 4.2867e-05 prot_P08842 [extracellular] => estrone [endoplasmic reticulum] + H+ [endoplasmic reticulum] + sulfate [endoplasmic reticulum]
   Genes: STS

96. (arm)
   estrone + UDP-glucuronate => pmet_HMR_7962  (endoplasmic reticulum)
   Genes: UGT1A1 or ENSG00000242366 or UGT1A10

97. (No1)
   1.9399e-07 prot_P22309 [extracellular] + pmet_HMR_7962 [endoplasmic reticulum] => estrone-glucuronide [endoplasmic reticulum] + UDP [endoplasmic reticulum]
   Genes: UGT1A1

98. (No2)
   1.9399e-07 prot_Q9HAW9 [extracellular] + pmet_HMR_7962 [endoplasmic reticulum] => estrone-glucuronide [endoplasmic reticulum] + UDP [endoplasmic reticulum]
   Genes: ENSG00000242366

99. (No3)
   1.9399e-07 prot_Q9HAW8 [extracellular] + pmet_HMR_7962 [endoplasmic reticulum] => estrone-glucuronide [endoplasmic reticulum] + UDP [endoplasmic reticulum]
   Genes: UGT1A10

100. (arm)
   estrone + H+ + NADH => pmet_HMR_7968  (endoplasmic reticulum)
   Genes: HSD17B6 or HSD17B2 or HSD17B1 or HSD17B7 or HSD17B12 or HSD17B11 or HSD17B8

101. (No1)
   4.7893e-05 prot_O14756 [extracellular] + pmet_HMR_7968 [endoplasmic reticulum] => estradiol-17beta [endoplasmic reticulum] + NAD+ [endoplasmic reticulum]
   Genes: HSD17B6

102. ESTRr
   estradiol-17beta + H+ + NADPH + O2 => estriol + H2O + NADP+  (endoplasmic reticulum)

103. (arm)
   estradiol-17beta + UDP-glucuronate => pmet_HMR_7648  (endoplasmic reticulum)
   Genes: UGT2B10 or UGT2A3 or UGT2B28 or UGT3A1 or UGT2B4 or UGT1A6 or UGT3A2 or UGT2B7 or UGT2A1 or UGT2B15 or UGT2B17 or UGT2B11 or UGT1A5 or UGT1A9 or UGT1A1 or ENSG00000242366 or UGT1A10 or UGT1A3 or UGT1A7 or UGT1A4

104. (No1)
   1.9399e-07 prot_P36537 [extracellular] + pmet_HMR_7648 [endoplasmic reticulum] => estradiol-17beta 3-glucuronide [endoplasmic reticulum] + UDP [endoplasmic reticulum]
   Genes: UGT2B10

105. (No2)
   1.9399e-07 prot_Q6UWM9 [extracellular] + pmet_HMR_7648 [endoplasmic reticulum] => estradiol-17beta 3-glucuronide [endoplasmic reticulum] + UDP [endoplasmic reticulum]
   Genes: UGT2A3

106. (No3)
   1.9399e-07 prot_Q9BY64 [extracellular] + pmet_HMR_7648 [endoplasmic reticulum] => estradiol-17beta 3-glucuronide [endoplasmic reticulum] + UDP [endoplasmic reticulum]
   Genes: UGT2B28

107. (No4)
   1.9399e-07 prot_Q6NUS8 [extracellular] + pmet_HMR_7648 [endoplasmic reticulum] => estradiol-17beta 3-glucuronide [endoplasmic reticulum] + UDP [endoplasmic reticulum]
   Genes: UGT3A1

108. (No5)
   1.9399e-07 prot_P06133 [extracellular] + pmet_HMR_7648 [endoplasmic reticulum] => estradiol-17beta 3-glucuronide [endoplasmic reticulum] + UDP [endoplasmic reticulum]
   Genes: UGT2B4

109. (No6)
   1.9399e-07 prot_P19224 [extracellular] + pmet_HMR_7648 [endoplasmic reticulum] => estradiol-17beta 3-glucuronide [endoplasmic reticulum] + UDP [endoplasmic reticulum]
   Genes: UGT1A6

110. (No7)
   1.9399e-07 prot_Q3SY77 [extracellular] + pmet_HMR_7648 [endoplasmic reticulum] => estradiol-17beta 3-glucuronide [endoplasmic reticulum] + UDP [endoplasmic reticulum]
   Genes: UGT3A2

111. (No8)
   1.9399e-07 prot_P16662 [extracellular] + pmet_HMR_7648 [endoplasmic reticulum] => estradiol-17beta 3-glucuronide [endoplasmic reticulum] + UDP [endoplasmic reticulum]
   Genes: UGT2B7

112. (No9)
   1.9399e-07 prot_Q9Y4X1 [extracellular] + pmet_HMR_7648 [endoplasmic reticulum] => estradiol-17beta 3-glucuronide [endoplasmic reticulum] + UDP [endoplasmic reticulum]
   Genes: UGT2A1

113. (No10)
   1.9399e-07 prot_P54855 [extracellular] + pmet_HMR_7648 [endoplasmic reticulum] => estradiol-17beta 3-glucuronide [endoplasmic reticulum] + UDP [endoplasmic reticulum]
   Genes: UGT2B15

114. (No11)
   1.9399e-07 prot_O75795 [extracellular] + pmet_HMR_7648 [endoplasmic reticulum] => estradiol-17beta 3-glucuronide [endoplasmic reticulum] + UDP [endoplasmic reticulum]
   Genes: UGT2B17

115. (No12)
   1.9399e-07 prot_O75310 [extracellular] + pmet_HMR_7648 [endoplasmic reticulum] => estradiol-17beta 3-glucuronide [endoplasmic reticulum] + UDP [endoplasmic reticulum]
   Genes: UGT2B11

116. (No13)
   1.9399e-07 prot_P35504 [extracellular] + pmet_HMR_7648 [endoplasmic reticulum] => estradiol-17beta 3-glucuronide [endoplasmic reticulum] + UDP [endoplasmic reticulum]
   Genes: UGT1A5

117. (No14)
   1.9399e-07 prot_O60656 [extracellular] + pmet_HMR_7648 [endoplasmic reticulum] => estradiol-17beta 3-glucuronide [endoplasmic reticulum] + UDP [endoplasmic reticulum]
   Genes: UGT1A9

118. (No15)
   1.9399e-07 prot_P22309 [extracellular] + pmet_HMR_7648 [endoplasmic reticulum] => estradiol-17beta 3-glucuronide [endoplasmic reticulum] + UDP [endoplasmic reticulum]
   Genes: UGT1A1

119. (No16)
   1.9399e-07 prot_Q9HAW9 [extracellular] + pmet_HMR_7648 [endoplasmic reticulum] => estradiol-17beta 3-glucuronide [endoplasmic reticulum] + UDP [endoplasmic reticulum]
   Genes: ENSG00000242366

120. (No17)
   1.9399e-07 prot_Q9HAW8 [extracellular] + pmet_HMR_7648 [endoplasmic reticulum] => estradiol-17beta 3-glucuronide [endoplasmic reticulum] + UDP [endoplasmic reticulum]
   Genes: UGT1A10

121. (No18)
   1.9399e-07 prot_P35503 [extracellular] + pmet_HMR_7648 [endoplasmic reticulum] => estradiol-17beta 3-glucuronide [endoplasmic reticulum] + UDP [endoplasmic reticulum]
   Genes: UGT1A3

122. (No19)
   1.9399e-07 prot_Q9HAW7 [extracellular] + pmet_HMR_7648 [endoplasmic reticulum] => estradiol-17beta 3-glucuronide [endoplasmic reticulum] + UDP [endoplasmic reticulum]
   Genes: UGT1A7

123. (No20)
   1.9399e-07 prot_P22310 [extracellular] + pmet_HMR_7648 [endoplasmic reticulum] => estradiol-17beta 3-glucuronide [endoplasmic reticulum] + UDP [endoplasmic reticulum]
   Genes: UGT1A4

124. (No2)
   4.7893e-05 prot_P37059 [extracellular] + pmet_HMR_7968 [endoplasmic reticulum] => estradiol-17beta [endoplasmic reticulum] + NAD+ [endoplasmic reticulum]
   Genes: HSD17B2

125. (No3)
   pmet_HMR_7968 [endoplasmic reticulum] + 4.7893e-05 prot_P14061 [extracellular] => estradiol-17beta [endoplasmic reticulum] + NAD+ [endoplasmic reticulum]
   Genes: HSD17B1

126. (No4)
   pmet_HMR_7968 [endoplasmic reticulum] + 4.7893e-05 prot_P56937 [extracellular] => estradiol-17beta [endoplasmic reticulum] + NAD+ [endoplasmic reticulum]
   Genes: HSD17B7

127. (No5)
   5.4466e-07 prot_Q53GQ0 [extracellular] + pmet_HMR_7968 [endoplasmic reticulum] => estradiol-17beta [endoplasmic reticulum] + NAD+ [endoplasmic reticulum]
   Genes: HSD17B12

128. (No6)
   4.7893e-05 prot_Q8NBQ5 [extracellular] + pmet_HMR_7968 [endoplasmic reticulum] => estradiol-17beta [endoplasmic reticulum] + NAD+ [endoplasmic reticulum]
   Genes: HSD17B11

129. (No7)
   5.4466e-07 prot_Q92506 [extracellular] + pmet_HMR_7968 [endoplasmic reticulum] => estradiol-17beta [endoplasmic reticulum] + NAD+ [endoplasmic reticulum]
   Genes: HSD17B8

130. (arm)
   estrone [endoplasmic reticulum] + H+ [cytosol] + NADPH [endoplasmic reticulum] => pmet_HMR_2041 [endoplasmic reticulum]
   Genes: HSD17B6 or HSD17B2 or HSD17B1 or HSD17B7 or HSD17B12 or HSD17B11 or HSD17B8

131. (No1)
   4.7893e-05 prot_O14756 [extracellular] + pmet_HMR_2041 [endoplasmic reticulum] => estradiol-17beta [endoplasmic reticulum] + NADP+ [endoplasmic reticulum]
   Genes: HSD17B6

132. (No2)
   4.7893e-05 prot_P37059 [extracellular] + pmet_HMR_2041 [endoplasmic reticulum] => estradiol-17beta [endoplasmic reticulum] + NADP+ [endoplasmic reticulum]
   Genes: HSD17B2

133. (No3)
   4.7893e-05 prot_P14061 [extracellular] + pmet_HMR_2041 [endoplasmic reticulum] => estradiol-17beta [endoplasmic reticulum] + NADP+ [endoplasmic reticulum]
   Genes: HSD17B1

134. (No4)
   4.7893e-05 prot_P56937 [extracellular] + pmet_HMR_2041 [endoplasmic reticulum] => estradiol-17beta [endoplasmic reticulum] + NADP+ [endoplasmic reticulum]
   Genes: HSD17B7

135. (No5)
   1.5518e-06 prot_Q53GQ0 [extracellular] + pmet_HMR_2041 [endoplasmic reticulum] => estradiol-17beta [endoplasmic reticulum] + NADP+ [endoplasmic reticulum]
   Genes: HSD17B12

136. (No6)
   4.7893e-05 prot_Q8NBQ5 [extracellular] + pmet_HMR_2041 [endoplasmic reticulum] => estradiol-17beta [endoplasmic reticulum] + NADP+ [endoplasmic reticulum]
   Genes: HSD17B11

137. (No7)
   1.5518e-06 prot_Q92506 [extracellular] + pmet_HMR_2041 [endoplasmic reticulum] => estradiol-17beta [endoplasmic reticulum] + NADP+ [endoplasmic reticulum]
   Genes: HSD17B8

138. Testicular 17-Beta-Hydroxysteroid Dehydrogenase (No1)
   estrone [endoplasmic reticulum] + H+ [endoplasmic reticulum] + NADPH [endoplasmic reticulum] + 4.7893e-05 prot_P56937 [extracellular] => estradiol-17beta [endoplasmic reticulum] + NADP+ [endoplasmic reticulum]
   Genes: HSD17B7

139. Steryl-Sulfatase (reversible) (No1)
   17alpha-hydroxypregnenolone [endoplasmic reticulum] + H+ [endoplasmic reticulum] + sulfate [endoplasmic reticulum] + 4.2867e-05 prot_P08842 [extracellular] => H2O [endoplasmic reticulum] + 17alpha-hydroxypregnenolone sulfate [endoplasmic reticulum]
   Genes: STS

140. Steryl-Sulfatase (No1)
   H2O [endoplasmic reticulum] + 17alpha-hydroxypregnenolone sulfate [endoplasmic reticulum] + 4.2867e-05 prot_P08842 [extracellular] => 17alpha-hydroxypregnenolone [endoplasmic reticulum] + H+ [endoplasmic reticulum] + sulfate [endoplasmic reticulum]
   Genes: STS

141. (No1)
   17alpha-hydroxypregnenolone [endoplasmic reticulum] + H+ [endoplasmic reticulum] + NADPH [endoplasmic reticulum] + 0.5 O2 [endoplasmic reticulum] + 2.1701e-06 prot_P05093 [extracellular] => acetaldehyde [endoplasmic reticulum] + dehydroepiandrosterone [endoplasmic reticulum] + H2O [endoplasmic reticulum] + NADP+ [endoplasmic reticulum]
   Genes: CYP17A1

142. (arm)
   dehydroepiandrosterone + NAD+ => pmet_HMR_7954  (endoplasmic reticulum)
   Genes: HSD3B1 or HSD3B2

143. (No1)
   5.6805e-08 prot_P14060 [extracellular] + pmet_HMR_7954 [endoplasmic reticulum] => 4-androstene-3,17-dione [endoplasmic reticulum] + H+ [endoplasmic reticulum] + NADH [endoplasmic reticulum]
   Genes: HSD3B1

144. (arm)
   4-androstene-3,17-dione + NADPH + 2 O2 => pmet_HMR_7940  (endoplasmic reticulum)
   Genes: CYP3A43 or CYP2D6 or CYP3A5 or CYP2C18 or CYP2E1 or CYP2J2 or CYP19A1 or CYP1B1 or CYP2C9 or CYP2C8 or CYP1A1 or CYP1A2 or CYP4B1 or CYP2U1 or CYP3A4 or CYP3A7 or CYP2S1 or CYP4F11 or CYP4Z1 or CYP4F12 or CYP4X1 or CYP4F8 or CYP2B6 or CYP2F1 or CYP2A13 or CYP2A7 or CYP2A6 or CYP3A7-CYP3A51P

145. (No1)
   2.1786e-05 prot_Q9HB55 [extracellular] + pmet_HMR_7940 [endoplasmic reticulum] => estrone [endoplasmic reticulum] + formate [endoplasmic reticulum] + 2 H2O [endoplasmic reticulum] + NADP+ [endoplasmic reticulum]
   Genes: CYP3A43

146. (No2)
   2.1786e-05 prot_P10635 [extracellular] + pmet_HMR_7940 [endoplasmic reticulum] => estrone [endoplasmic reticulum] + formate [endoplasmic reticulum] + 2 H2O [endoplasmic reticulum] + NADP+ [endoplasmic reticulum]
   Genes: CYP2D6

147. (No3)
   2.1786e-05 prot_P20815 [extracellular] + pmet_HMR_7940 [endoplasmic reticulum] => estrone [endoplasmic reticulum] + formate [endoplasmic reticulum] + 2 H2O [endoplasmic reticulum] + NADP+ [endoplasmic reticulum]
   Genes: CYP3A5

148. (No4)
   2.1786e-05 prot_P33260 [extracellular] + pmet_HMR_7940 [endoplasmic reticulum] => estrone [endoplasmic reticulum] + formate [endoplasmic reticulum] + 2 H2O [endoplasmic reticulum] + NADP+ [endoplasmic reticulum]
   Genes: CYP2C18

149. (No5)
   1.177e-05 prot_P05181 [extracellular] + pmet_HMR_7940 [endoplasmic reticulum] => estrone [endoplasmic reticulum] + formate [endoplasmic reticulum] + 2 H2O [endoplasmic reticulum] + NADP+ [endoplasmic reticulum]
   Genes: CYP2E1

150. (No6)
   2.1786e-05 prot_P51589 [extracellular] + pmet_HMR_7940 [endoplasmic reticulum] => estrone [endoplasmic reticulum] + formate [endoplasmic reticulum] + 2 H2O [endoplasmic reticulum] + NADP+ [endoplasmic reticulum]
   Genes: CYP2J2

151. (No7)
   5.3163e-06 prot_P11511 [extracellular] + pmet_HMR_7940 [endoplasmic reticulum] => estrone [endoplasmic reticulum] + formate [endoplasmic reticulum] + 2 H2O [endoplasmic reticulum] + NADP+ [endoplasmic reticulum]
   Genes: CYP19A1

152. (No8)
   2.1786e-05 prot_Q16678 [extracellular] + pmet_HMR_7940 [endoplasmic reticulum] => estrone [endoplasmic reticulum] + formate [endoplasmic reticulum] + 2 H2O [endoplasmic reticulum] + NADP+ [endoplasmic reticulum]
   Genes: CYP1B1

153. (No9)
   1.177e-05 prot_P11712 [extracellular] + pmet_HMR_7940 [endoplasmic reticulum] => estrone [endoplasmic reticulum] + formate [endoplasmic reticulum] + 2 H2O [endoplasmic reticulum] + NADP+ [endoplasmic reticulum]
   Genes: CYP2C9

154. (No10)
   2.1786e-05 prot_P10632 [extracellular] + pmet_HMR_7940 [endoplasmic reticulum] => estrone [endoplasmic reticulum] + formate [endoplasmic reticulum] + 2 H2O [endoplasmic reticulum] + NADP+ [endoplasmic reticulum]
   Genes: CYP2C8

155. (No11)
   2.1786e-05 prot_P04798 [extracellular] + pmet_HMR_7940 [endoplasmic reticulum] => estrone [endoplasmic reticulum] + formate [endoplasmic reticulum] + 2 H2O [endoplasmic reticulum] + NADP+ [endoplasmic reticulum]
   Genes: CYP1A1

156. (No12)
   2.1786e-05 prot_P05177 [extracellular] + pmet_HMR_7940 [endoplasmic reticulum] => estrone [endoplasmic reticulum] + formate [endoplasmic reticulum] + 2 H2O [endoplasmic reticulum] + NADP+ [endoplasmic reticulum]
   Genes: CYP1A2

157. (No13)
   2.1786e-05 prot_P13584 [extracellular] + pmet_HMR_7940 [endoplasmic reticulum] => estrone [endoplasmic reticulum] + formate [endoplasmic reticulum] + 2 H2O [endoplasmic reticulum] + NADP+ [endoplasmic reticulum]
   Genes: CYP4B1

158. (No14)
   2.1786e-05 prot_Q7Z449 [extracellular] + pmet_HMR_7940 [endoplasmic reticulum] => estrone [endoplasmic reticulum] + formate [endoplasmic reticulum] + 2 H2O [endoplasmic reticulum] + NADP+ [endoplasmic reticulum]
   Genes: CYP2U1

159. (No15)
   2.1786e-05 prot_P08684 [extracellular] + pmet_HMR_7940 [endoplasmic reticulum] => estrone [endoplasmic reticulum] + formate [endoplasmic reticulum] + 2 H2O [endoplasmic reticulum] + NADP+ [endoplasmic reticulum]
   Genes: CYP3A4

160. (No16)
   2.1786e-05 prot_P24462 [extracellular] + pmet_HMR_7940 [endoplasmic reticulum] => estrone [endoplasmic reticulum] + formate [endoplasmic reticulum] + 2 H2O [endoplasmic reticulum] + NADP+ [endoplasmic reticulum]
   Genes: CYP3A7

161. (No17)
   2.1786e-05 prot_Q96SQ9 [extracellular] + pmet_HMR_7940 [endoplasmic reticulum] => estrone [endoplasmic reticulum] + formate [endoplasmic reticulum] + 2 H2O [endoplasmic reticulum] + NADP+ [endoplasmic reticulum]
   Genes: CYP2S1

162. (No18)
   0.0006065 prot_Q9HBI6 [extracellular] + pmet_HMR_7940 [endoplasmic reticulum] => estrone [endoplasmic reticulum] + formate [endoplasmic reticulum] + 2 H2O [endoplasmic reticulum] + NADP+ [endoplasmic reticulum]
   Genes: CYP4F11

163. (No19)
   2.1786e-05 prot_Q86W10 [extracellular] + pmet_HMR_7940 [endoplasmic reticulum] => estrone [endoplasmic reticulum] + formate [endoplasmic reticulum] + 2 H2O [endoplasmic reticulum] + NADP+ [endoplasmic reticulum]
   Genes: CYP4Z1

164. (No20)
   2.1786e-05 prot_Q9HCS2 [extracellular] + pmet_HMR_7940 [endoplasmic reticulum] => estrone [endoplasmic reticulum] + formate [endoplasmic reticulum] + 2 H2O [endoplasmic reticulum] + NADP+ [endoplasmic reticulum]
   Genes: CYP4F12

165. (No21)
   2.1786e-05 prot_Q8N118 [extracellular] + pmet_HMR_7940 [endoplasmic reticulum] => estrone [endoplasmic reticulum] + formate [endoplasmic reticulum] + 2 H2O [endoplasmic reticulum] + NADP+ [endoplasmic reticulum]
   Genes: CYP4X1

166. (No22)
   2.1786e-05 prot_P98187 [extracellular] + pmet_HMR_7940 [endoplasmic reticulum] => estrone [endoplasmic reticulum] + formate [endoplasmic reticulum] + 2 H2O [endoplasmic reticulum] + NADP+ [endoplasmic reticulum]
   Genes: CYP4F8

167. (No23)
   1.177e-05 prot_P20813 [extracellular] + pmet_HMR_7940 [endoplasmic reticulum] => estrone [endoplasmic reticulum] + formate [endoplasmic reticulum] + 2 H2O [endoplasmic reticulum] + NADP+ [endoplasmic reticulum]
   Genes: CYP2B6

168. (No24)
   2.1786e-05 prot_P24903 [extracellular] + pmet_HMR_7940 [endoplasmic reticulum] => estrone [endoplasmic reticulum] + formate [endoplasmic reticulum] + 2 H2O [endoplasmic reticulum] + NADP+ [endoplasmic reticulum]
   Genes: CYP2F1

169. (No25)
   2.1786e-05 prot_Q16696 [extracellular] + pmet_HMR_7940 [endoplasmic reticulum] => estrone [endoplasmic reticulum] + formate [endoplasmic reticulum] + 2 H2O [endoplasmic reticulum] + NADP+ [endoplasmic reticulum]
   Genes: CYP2A13

170. (No26)
   2.1786e-05 prot_P20853 [extracellular] + pmet_HMR_7940 [endoplasmic reticulum] => estrone [endoplasmic reticulum] + formate [endoplasmic reticulum] + 2 H2O [endoplasmic reticulum] + NADP+ [endoplasmic reticulum]
   Genes: CYP2A7

171. (No27)
   1.177e-05 prot_P11509 [extracellular] + pmet_HMR_7940 [endoplasmic reticulum] => estrone [endoplasmic reticulum] + formate [endoplasmic reticulum] + 2 H2O [endoplasmic reticulum] + NADP+ [endoplasmic reticulum]
   Genes: CYP2A6

172. (arm)
   4-androstene-3,17-dione + H+ + NADH => pmet_HMR_7955  (endoplasmic reticulum)
   Genes: HSD17B6 or HSD17B2 or HSD17B8

173. (No1)
   pmet_HMR_7955 [endoplasmic reticulum] + 0.0004067 prot_O14756 [extracellular] => NAD+ [endoplasmic reticulum] + testosterone [endoplasmic reticulum]
   Genes: HSD17B6

174. (arm)
   NADPH + 2 O2 + testosterone => pmet_HMR_7941  (endoplasmic reticulum)
   Genes: CYP3A43 or CYP2D6 or CYP3A5 or CYP2C18 or CYP2E1 or CYP2J2 or CYP19A1 or CYP1B1 or CYP2C9 or CYP2C8 or CYP1A1 or CYP1A2 or CYP4B1 or CYP2U1 or CYP3A4 or CYP3A7 or CYP2S1 or CYP4F11 or CYP4Z1 or CYP4F12 or CYP4X1 or CYP4F8 or CYP2B6 or CYP2F1 or CYP2A13 or CYP2A7 or CYP2A6 or CYP3A7-CYP3A51P